One subsystem of bin_018 (David-Lee86/min-com-choc), a genome-scale metabolic model of an organism or community that the file does not name: 3 reactions and 5 genes.

reaction | equation | compartment | EC | gene rule | PMID
ATP:L-aspartate 4-phosphotransferase | L-aspartate + ATP → L-aspartyl-4-phosphate + ADP | cytosol | - | (bin_018_contig164_19976_21157_-) or (bin_018_contig164_19667_19867_-) | -
L-Aspartate-4-semialdehyde:NADP+ oxidoreductase (phosphorylating) | L-aspartate 4-semialdehyde + phosphate + NADP+ ⇌ L-aspartyl-4-phosphate + NADPH + H+ | cytosol | - | (bin_018_contig155_13749_14555_+) or (bin_018_contig155_14552_14791_+) | -
L-Homoserine:NAD+ oxidoreductase | L-aspartate 4-semialdehyde + NAD(P)H + H+ → L-homoserine + NAD(P)+ | cytosol | - | bin_018_contig161_5739_6761_- | -

Genes: bin_018_contig164_19976_21157_-, bin_018_contig164_19667_19867_-, bin_018_contig161_5739_6761_-, bin_018_contig155_13749_14555_+, bin_018_contig155_14552_14791_+

Subsystem: L-homoserine biosynthesis